# Methionine Biosynthesis (SMP0402582)

Organism: Bacteroides fragilis YCH46
Category: Metabolite Pathway / Metabolic
Propagated by homology from SMP0000834

## Description
This pathway shows the biosynthesis of methionine, which is an energy-costly process. Lysine biosynthesis produces L-Aspartate-semialdehyde, which later on is catalyzed to L-homoserine by bifunctional aspartokinase (also named homoserine dehydrogenase) 1 and 2. Homoserine is then activated by O-succinylation to form O-succinyl-L-homoserine via homoserine O-succinyltransferase (metA). Combining with L-cysteine, O-succinyl-L-homoserine form L-cystathionine and succinic acid by cystathionine gamma-synthase (metB). Cleavage of L-cystathionine by cystathionine beta-lyase (metC) or Protein MalY(as ) generates two small molecules: homocysteine and 2-aminoprop-2-enoate. Methionine synthase(MetH) or 5-methyltetrahydropteroyltriglutamate--homocysteine methyltransferase(MetE) will catalyzehomocysteine to form the final product: methionine. In E.coli, MetH can only function with existence of cobalamin (Vitamin B12), which can be available in the guy; without cobalamin, MetE will not be repressed so that it will catalyze the methionine. Methionine can be transported out of cell (into periplasmic space) by leucine efflux transporter.